Carbon fixation pathways in prokaryotes - Secondary endosymbiont of Trabutina mannipara
KEGG pathway senm00720
Organism: Secondary endosymbiont of Trabutina mannipara (Prokaryotes > Bacteria > Enterobacteria > unclassified mealybug symbionts)
Derived from the reference map by orthology, which does not show that the pathway is active here.
Only part of this genome's gene assignments is listed here.
Class: Metabolism > Energy metabolism

Carbon fixation is an important pathway for autotrophs living in various environments. Plants and cyanobacteria fix CO2 as organic compounds using solar energy mainly by the reductive pentose phosphate cycle (also called Calvin cycle, Calvin-Benson cycle, or Calvin-Benson-Bassham cycle). There are, at least, five additional carbon fixation pathways known to exist in autotrophic bacteria and archaea, which differ in reducing compounds, energy source, and oxygen sensitivity of enzymes. (i) The reductive citric acid cycle (Arnon-Buchanan cycle) is found in microaerophiles and anaerobes, such as green sulfur bacteria. In one complete turn of this cycle, four molecules of CO2 are fixed by the enzymes that are sensitive to oxygen, resulting in the production of one molecule of oxaloacetate, which is itself an intermediate of the cycle. (ii) The reductive acetyl-CoA pathway (Wood-Ljungdahl pathway) is found in strictly anaerobic bacteria and archaea (Proteobacteria, Planctomycetes, Spirochaetes, and Euryarchaeota), some of which are methane-forming. A bifunctional enzyme, carbon monoxide dehydrogenase/acetyl-CoA synthase, catalyzes the reactions from CO2 to CO and from CO2 to a methyl group, and then to generate acetyl-CoA. (iii) The 3-hydroxypropionate bicycle is found in some green non-sulphur bacteria of the family Chloroflexaceae. In one complete turn of this bicycle, three molecules of bicarbonate are converted into one molecule of pyruvate. In addition, this bicycle provides the secondary benefit of useful intermediates for biosynthesis: acetyl-CoA, glyoxylate, and succinyl-CoA. (iv) The hydroxypropionate-hydroxybutyrate cycle is found in aerobic Crenarchaeota, Acidianus, Metallosphaera, and Sulfolobales. Some of the intermediates and the carboxylation reactions are the same as in the 3-hydroxypropionate bicycle. One complete turn of this cycle generates two molecules of acetyl-CoA, one of which is reutilized in the the cycle and the other is removed for cell material biosynthesis. (v) The dicarboxylate-hydroxybutyrate cycle was named after its intermediates: succinate (a kind of dicarboxylate) and hydroxybutyrate. This cycle has been found only in Ignicoccus hospitals, a strictly anaerobic hyperthermophilic archaea. Recent genome study suggests that this cycle may exist in Desulfurococcales (to which Ignicoccus belongs) and Thermoproteales (a taxon close to the origin of archaea). The first half of the cycle, from acetyl-CoA to succinate-CoA, corresponds to the reductive citric acid cycle and the latter half of the cycle, from succinate-CoA to two molecules of acetyl-CoA, corresponds to the hydroxypropionate-hydroxybutyrate cycle.

## Reactions
  Succinate => Succinyl-CoA. ATP + Succinate + CoA <=> ADP + Orthophosphate + Succinyl-CoA (R00405, EC 6.2.1.5). Catalysed by succinyl-CoA synthetase alpha subunit: sucD (TRABTM_A_00370); succinyl-CoA synthetase beta subunit: sucC (TRABTM_A_00360).
